Pantothenate and CoA biosynthesis in Gardnerella vaginalis
Subsystem of 2702.299 (emmamglass/Gardnerella-Interactions), a genome-scale metabolic model of Gardnerella vaginalis. It holds 11 reactions and 7 genes.
The model file names no subsystems; reactions are grouped by the subsystem or pathway that their identifiers have in BiGG, VMH, KEGG or MetaCyc, so a group may be only a fragment of its pathway.
Identifiers like lrr:N134_08915 are KEGG genes, often of other species, which seem to stand in for this genome's matching genes.

- Pantetheine + ATP ⇌ Phosphopantetheine + ADP + H+ in the cytosol. ATP:pantothenate 4'-phosphotransferase (EC 2.7.1.33, 2.7.1.34), encoded by lrr:N134_08915.
- ATP + Phosphopantetheine → PPi + Dephospho-CoA in the cytosol. Pantetheine-Phosphate Adenylyltransferase (EC 2.7.7.3), encoded by lre:Lreu_0641.
- Dephospho-CoA + ATP → ADP + CoA + H+ in the cytosol. Dephospho-Coa Kinase (EC 2.7.1.24), encoded by lrt:LRI_0724.
- N-Pantothenoylcysteine + ATP ⇌ (R)-4'-Phosphopantothenoyl-L-cysteine + ADP + H+ in the cytosol. ATP:pantothenate 4'-phosphotransferase (EC 2.7.1.33), encoded by lrr:N134_08915.
- (R)-4'-Phosphopantothenoyl-L-cysteine + H+ → CO2 + Phosphopantetheine in the cytosol. N-[(R)-4'-Phosphopantothenoyl]-L-cysteine carboxy-lyase (EC 4.1.1.36), encoded by lrt:LRI_0798.
- apo-ACP + CoA ⇌ Adenosine 3-5-bisphosphate + ACP in the cytosol. CoA:apo-[acyl-carrier-protein] pantetheinephosphotransferase (EC 2.7.8.-, 2.7.8.7), encoded by lor:AYI71_02780.
- H2O + Pantetheine ⇌ PAN + Cysteamine in the cytosol. (R)-pantetheine amidohydrolase (EC 3.5.1.92), no gene assigned.
- PAN + ATP ⇌ 4-phosphopantothenate + ADP + H+ in the cytosol. ATP:pantothenate 4'-phosphotransferase (EC 2.7.1.33), encoded by lrr:N134_08915.
- 4-phosphopantothenate + CTP + L-Cysteine → PPi + CMP + 2 H+ + (R)-4'-Phosphopantothenoyl-L-cysteine in the cytosol. (R)-4'-Phosphopantothenate:L-Cysteine Ligase (EC 6.3.2.5), encoded by lrt:LRI_0798.
- H2O + PAN ⇌ beta-Alanine + Pantoate in the cytosol. Pantothenate amidohydrolase (EC 3.5.1.22), no gene assigned.
- Pantoate + NADP ⇌ 2-Dehydropantoate + NADPH + H+ in the cytosol. (R)-Pantoate:NADP+ 2-oxidoreductase (EC 1.1.1.169), encoded by sdz:Asd1617_00381 or lru:HMPREF0538_21452.